One subsystem of 1234_or_mb1_mdr_rdr_dp_mb2_lib_bz_fix (JorgeAEP/JorgeEspejel_MasterThesis), a genome-scale metabolic model of an organism or community that the file does not name: 3 reactions and 9 genes.
The model file names no subsystems; reactions are grouped by the subsystem or pathway that their identifiers have in BiGG, VMH, KEGG or MetaCyc, so a group may be only a fragment of its pathway.

1. Alcohol dehydrogenase  glycerol  NADP, EC 1.1.1.2, 1.1.1.21, 1.1.1.372, 1.1.1.72
   D-Glyceraldehyde + H+ + NADPH <-> Glycerol + NADP+  (cytosol)
   Genes: ECPGAH_00596 or ECPGAH_01352 or ECPGAH_03744

2. Dihydroxyacetone kinase, EC 2.7.1.29
   ATP + Dihydroxyacetone -> ADP + Dihydroxyacetone phosphate + H+  (cytosol)
   Genes: ECPGAH_02623

3. D-Glyceraldehyde dehydrogenase, EC 1.2.1.3
   D-Glyceraldehyde + H2O + NAD+ -> (R)-Glycerate + 2 H+ + NADH  (cytosol)
   Genes: ECPGAH_02976 or ECPGAH_03496 or ECPGAH_04851 or ECPGAH_05368 or ECPGAH_05442

Subsystem: Glycerolipid metabolism